Lactobacillus parabuchneri strain FAM21834 (Tjmoutinho/Lactobacillus): Purine metabolism
Organism: Lentilactobacillus parabuchneri
50 reactions and 41 genes.
The model file names no subsystems; reactions are grouped by the subsystem or pathway that their identifiers have in BiGG, VMH, KEGG or MetaCyc, so a group may be only a fragment of its pathway.

- H2O + ATP => ADP + Phosphate + H+ in the cytosol. ATP phosphohydrolase (protein-secreting) (EC 3.6.1.15, 3.6.1.3, 3.6.1.5), encoded by 152331_._20_._peg_._1097 or 152331_._20_._peg_._1779.
- Phosphate + Inosine <=> HYXN + Ribose 1-phosphate in the cytosol. inosine:phosphate alpha-D-ribosyltransferase (EC 2.4.2.1, 2.4.2.15), encoded by 152331_._20_._peg_._1711.
- PRPP + HYXN => PPi + H+ + IMP in the cytosol. IMP:diphosphate phospho-D-ribosyltransferase (EC 2.4.2.8), encoded by 152331_._20_._peg_._1827.
- GTP + L-Aspartate + IMP => Phosphate + GDP + 2 H+ + Adenylosuccinate in the cytosol. IMP:L-aspartate ligase (GDP-forming) (EC 6.3.4.4), encoded by 152331_._20_._peg_._370.
- Adenylosuccinate <=> AMP + Fumarate in the cytosol. N6-(1,2-dicarboxyethyl)AMP AMP-lyase (fumarate-forming) (EC 4.3.2.2), encoded by 152331_._20_._peg_._369 or 152331_._20_._peg_._369.
- SAICAR <=> H+ + Fumarate + AICAR in the cytosol. 1-(5'-Phosphoribosyl)-5-amino-4-(N-succinocarboxamide)-imidazole AMP-lyase (EC 4.3.2.2), encoded by 152331_._20_._peg_._369 or 152331_._20_._peg_._369.
- 10-Formyltetrahydrofolate + AICAR <=> Tetrahydrofolate + FAICAR in the cytosol. 10-Formyltetrahydrofolate:5'-phosphoribosyl-5-amino-4-imidazolecarboxamide formyltransferase (EC 2.1.2.3), encoded by 152331_._20_._peg_._500 and 152331_._20_._peg_._500.
- 10-Formyltetrahydrofolate + GAR <=> H+ + Tetrahydrofolate + N-Formyl-GAR in the cytosol. 10-Formyltetrahydrofolate:5'-phosphoribosylglycinamide formyltransferase (EC 2.1.2.2), encoded by 152331_._20_._peg_._501 or 152331_._20_._peg_._501.
- H2O + ATP + L-Glutamine + N-Formyl-GAR => ADP + Phosphate + L-Glutamate + H+ + 5'-Phosphoribosylformylglycinamidine in the cytosol. 5'-Phosphoribosylformylglycinamide:L-glutamine amido-ligase (ADP-forming) (EC 6.3.5.3), encoded by 152331_._20_._peg_._504 and 152331_._20_._peg_._505.
- ATP + 5'-Phosphoribosylformylglycinamidine <=> ADP + Phosphate + H+ + AIR in the cytosol. 2-(Formamido)-N1-(5-phosphoribosyl)acetamidine cyclo-ligase (ADP-forming) (EC 6.3.3.1), encoded by 152331_._20_._peg_._502 or 152331_._20_._peg_._502.
- H2O + IMP <=> FAICAR in the cytosol. IMP 1,2-hydrolase (decyclizing) (EC 2.1.2.3, 3.5.4.10), encoded by 152331_._20_._peg_._500 and 152331_._20_._peg_._500.
- H2O + NAD + IMP <=> NADH + H+ + XMP in the cytosol. IMP:NAD+ oxidoreductase (EC 1.1.1.205), encoded by 152331_._20_._peg_._304.
- ATP + NH3 + XMP => PPi + AMP + 3 H+ + GMP in the cytosol. Xanthosine-5'-phosphate:ammonia ligase (AMP-forming) (EC 6.3.4.1, 6.3.5.2), no gene assigned.
- NADPH + 2 H+ + GMP => NADP + NH3 + IMP in the cytosol. inosine-5'-phosphate:NADP+ oxidoreductase (aminating) (EC 1.6.6.8, 1.7.1.7), encoded by 152331_._20_._peg_._371.
- ATP + H+ + GMP <=> ADP + GDP in the cytosol. ATP:GMP phosphotransferase (EC 2.7.4.8), encoded by 152331_._20_._peg_._2245 or 152331_._20_._peg_._2245.
- H2O + Inosine <=> D-Ribose + HYXN in the cytosol. Inosine ribohydrolase (EC 3.2.2.1, 3.2.2.2, 3.2.2.8), encoded by 152331_._20_._peg_._393 or 152331_._20_._peg_._782.
- H2O + Adenosine <=> D-Ribose + Adenine in the cytosol. Adenosine ribohydrolase (EC 3.2.2.1, 3.2.2.7, 3.2.2.8), encoded by 152331_._20_._peg_._393 or 152331_._20_._peg_._782.
- H2O + Xanthosine <=> D-Ribose + XAN in the cytosol. Xanthosine ribohydrolase (EC 3.2.2.1, 3.2.2.8), encoded by 152331_._20_._peg_._393 or 152331_._20_._peg_._782.
- H2O + Guanosine <=> D-Ribose + Guanine in the cytosol. Guanosine ribohydrolase (EC 3.2.2.1, 3.2.2.8), encoded by 152331_._20_._peg_._393 or 152331_._20_._peg_._782.
- Phosphate + Guanosine <=> Guanine + Ribose 1-phosphate in the cytosol. guanosine:phosphate alpha-D-ribosyltransferase (EC 2.4.2.1, 2.4.2.15), encoded by 152331_._20_._peg_._1711.
- PRPP + Guanine => PPi + H+ + GMP in the cytosol. GMP:diphosphate 5-phospho-alpha-D-ribosyltransferase (EC 2.4.2.22, 2.4.2.7, 2.4.2.8), encoded by 152331_._20_._peg_._1827.
- Phosphate + Deoxyguanosine <=> Guanine + deoxyribose-1-phosphate in the cytosol. Deoxyguanosine:orthophosphate ribosyltransferase (EC 2.4.2.1, 2.4.2.4), encoded by 152331_._20_._peg_._1711.
- H2O + H+ + Guanine => NH3 + XAN in the cytosol. Guanine aminohydrolase (EC 3.5.4.3), encoded by 152331_._20_._peg_._1541.
- PRPP + XAN => PPi + H+ + XMP in the cytosol. XMP:pyrophosphate phosphoribosyltransferase (EC 2.4.2.22, 2.4.2.8), encoded by 152331_._20_._peg_._1827 or 152331_._20_._peg_._1695.
- Phosphate + Xanthosine <=> XAN + Ribose 1-phosphate in the cytosol. Xanthosine:orthophosphate ribosyltransferase (EC 2.4.2.-, 2.4.2.1), encoded by 152331_._20_._peg_._1711.
- Phosphate + Adenosine <=> Adenine + Ribose 1-phosphate in the cytosol. Adenosine:phosphate alpha-D-ribosyltransferase (EC 2.4.2.1), encoded by 152331_._20_._peg_._1711.
- PRPP + Adenine => PPi + AMP + H+ in the cytosol. AMP:diphosphate phospho-D-ribosyltransferase (EC 2.4.2.7, 2.4.2.8), encoded by 152331_._20_._peg_._106 or 152331_._20_._peg_._1160.
- Phosphate + Deoxyadenosine <=> Adenine + deoxyribose-1-phosphate in the cytosol. Deoxyadenosine:orthophosphate ribosyltransferase (EC 2.4.2.1), encoded by 152331_._20_._peg_._1711.
- Phosphate + Deoxyinosine <=> HYXN + deoxyribose-1-phosphate in the cytosol. Deoxyinosine:orthophosphate ribosyltransferase (EC 2.4.2.1, 2.4.2.4), encoded by 152331_._20_._peg_._1711.
- Phosphate + Urate-3-ribonucleoside <=> Urate + Ribose 1-phosphate in the cytosol. urate-3-ribonucleoside:phosphate D-ribosyltransferase (EC 2.4.2.16), encoded by 152331_._20_._peg_._1713.
- H2O + Guanosine 3',5'-bis(diphosphate) => PPi + GDP in the cytosol. guanosine-3',5'-bis(diphosphate) 3'-diphosphohydrolase (EC 3.1.7.2), encoded by 152331_._20_._peg_._2401.
- ATP + AMP + H+ <=> 2 ADP in the cytosol. ATP:AMP phosphotransferase (EC 2.7.4.3), encoded by 152331_._20_._peg_._1680.
- ATP + Deoxyguanosine <=> ADP + H+ + dGMP in the cytosol. ATP:deoxyguanosine 5'-phosphotransferase (EC 2.7.1.113), encoded by ((152331_._20_._peg_._1649 or 152331_._20_._peg_._2058) and (152331_._20_._peg_._1649 or 152331_._20_._peg_._2058)) or (152331_._20_._peg_._1649 or 152331_._20_._peg_._2058).
- ATP + H+ + dGMP <=> ADP + dGDP in the cytosol. ATP:(d)GMP phosphotransferase (EC 2.7.4.12, 2.7.4.8), encoded by 152331_._20_._peg_._2245 or 152331_._20_._peg_._2245.
- H2O + L-Glutamine + PRPP => PPi + L-Glutamate + H+ + 5-Phosphoribosylamine in the cytosol. 5-phosphoribosylamine:diphosphate phospho-alpha-D-ribosyltransferase (glutamate-amidating) (EC 2.4.2.14), encoded by 152331_._20_._peg_._503 or 152331_._20_._peg_._1221.
- ATP + Glycine + 5-Phosphoribosylamine => ADP + Phosphate + H+ + GAR in the cytosol. 5-Phospho-D-ribosylamine:glycine ligase (ADP-forming) (EC 6.3.4.13), encoded by 152331_._20_._peg_._499.
- ATP + L-Aspartate + 5'-Phosphoribosyl-4-carboxy-5-aminoimidazole => ADP + Phosphate + H+ + SAICAR in the cytosol. 1-(5-Phosphoribosyl)-5-amino-4-carboxyimidazole:L-aspartate ligase (ADP-forming) (EC 6.3.2.6), encoded by 152331_._20_._peg_._507 or 152331_._20_._peg_._502.
- H2O + ADPribose => AMP + 2 H+ + ribose-5-phosphate in the cytosol. ADPribose ribophosphohydrolase (EC 3.6.1.-, 3.6.1.13, 3.6.1.21), encoded by 152331_._20_._peg_._180.
- ATP + Deoxyadenosine <=> ADP + H+ + dAMP in the cytosol. ATP:deoxyadenosine 5'-phosphotransferase (EC 2.7.1.76), encoded by (152331_._20_._peg_._1649 or 152331_._20_._peg_._2058) and (152331_._20_._peg_._1649 or 152331_._20_._peg_._2058).
- ATP + H+ + dAMP <=> ADP + dADP in the cytosol. ATP:dAMP phosphotransferase (EC 2.7.4.11, 2.7.4.3), encoded by 152331_._20_._peg_._1680.
- ADP + trdrd => H2O + dADP + trdox in the cytosol. 2'-Deoxyadenosine 5'-diphosphate:oxidized-thioredoxin 2'-oxidoreductase (EC 1.17.4.1), encoded by 152331_._20_._peg_._1273 and 152331_._20_._peg_._1936 and 152331_._20_._peg_._1937.
- ATP + GTP <=> AMP + 2 H+ + Guanosine 5'-triphosphate,3'-diphosphate in the cytosol. ATP:GTP 3'-diphosphotransferase (EC 2.7.6.5), encoded by 152331_._20_._peg_._2401 or (152331_._20_._peg_._1228 or 152331_._20_._peg_._204).
- ATP + Adenosine <=> ADP + AMP + H+ in the cytosol. ATP:adenosine 5'-phosphotransferase (EC 2.7.1.20, 2.7.1.74), encoded by 152331_._20_._peg_._2175.
- GDP + trdrd => H2O + dGDP + trdox in the cytosol. 2'-Deoxyguanosine 5'-diphosphate:oxidized-thioredoxin 2'-oxidoreductase (EC 1.17.4.1), encoded by 152331_._20_._peg_._1273 and 152331_._20_._peg_._1936 and 152331_._20_._peg_._1937.
- ATP + CO2 + NH3 <=> ADP + 2 H+ + Carbamoylphosphate in the cytosol. ATP:carbamate phosphotransferase (EC 2.7.2.2), encoded by 152331_._20_._peg_._414 or 152331_._20_._peg_._567.
- H2O + 5-Hydroxyisourate => H+ + 5-Hydroxy-2-oxo-4-ureido-2,5-dihydro-1H-imidazole-5-carboxylate in the cytosol. 5-Hydroxyisourate amidohydrolase (EC 3.5.2.17), encoded by 152331_._20_._peg_._622.
- 5-Hydroxy-2-oxo-4-ureido-2,5-dihydro-1H-imidazole-5-carboxylate => CO2 + (R)-Allantoin in the cytosol. rxn04457, no gene assigned.
- H2O + 2 H+ + Allantoate => CO2 + NH3 + Ureidoglycine in the cytosol. allantoate amidinohydrolase (decarboxylating) (EC 3.5.3.9), encoded by 152331_._20_._peg_._1257.
- H2O + Ureidoglycine <=> NH3 + Ureidoglycolate in the cytosol. Ureidoglycine aminohydrolase (EC 3.5.3.-, 3.5.3.26), encoded by 152331_._20_._peg_._1257 or 152331_._20_._peg_._568.
- H2O + 2 H+ + 5-Ureido-4-imidazole carboxylate <=> CO2 + NH3 + 5-Amino-4-imidazole carboxylate in the cytosol. rxn03323 (EC 3.5.3.-), encoded by 152331_._20_._peg_._568.

Genes: 152331_._20_._peg_._1827, 152331_._20_._peg_._1097, 152331_._20_._peg_._1779, 152331_._20_._peg_._1711, 152331_._20_._peg_._369, 152331_._20_._peg_._2401, 152331_._20_._peg_._371, 152331_._20_._peg_._1680, 152331_._20_._peg_._1649, 152331_._20_._peg_._2058, 152331_._20_._peg_._393, 152331_._20_._peg_._782, 152331_._20_._peg_._106, 152331_._20_._peg_._1160, 152331_._20_._peg_._503, 152331_._20_._peg_._1221, 152331_._20_._peg_._370, 152331_._20_._peg_._2245, 152331_._20_._peg_._507, 152331_._20_._peg_._502, 152331_._20_._peg_._1695, 152331_._20_._peg_._500, 152331_._20_._peg_._180, 152331_._20_._peg_._1257, 152331_._20_._peg_._568, 152331_._20_._peg_._499, 152331_._20_._peg_._1713, 152331_._20_._peg_._1273, 152331_._20_._peg_._1936, 152331_._20_._peg_._1937, 152331_._20_._peg_._1228, 152331_._20_._peg_._204, 152331_._20_._peg_._304, 152331_._20_._peg_._504, 152331_._20_._peg_._505, 152331_._20_._peg_._2175, 152331_._20_._peg_._414, 152331_._20_._peg_._567, 152331_._20_._peg_._622, 152331_._20_._peg_._1541, 152331_._20_._peg_._501